# Base excision repair - Salmonella enterica subsp. enterica serovar Enteritidis EC20090531
KEGG pathway senq03410
Organism: Salmonella enterica subsp. enterica serovar Enteritidis EC20090531 (Prokaryotes > Bacteria > Enterobacteria > Salmonella)
Derived from the reference map by orthology, which does not show that the pathway is active here.
Class: Genetic Information Processing > Replication and repair

Genes
- AU40_09235: endonuclease III [K10773; EC 3.2.2.-, 4.2.99.18]
- AU40_14665: uracil-DNA glycosylase [K03648; EC 3.2.2.27]
- AU40_16920: A/G-specific adenine glycosylase [K03575; EC 3.2.2.31]
- AU40_20400: formamidopyrimidine-DNA glycosylase [K10563; EC 3.2.2.23, 4.2.99.18]
- AU40_03880: endonuclease VIII [K05522; EC 3.2.2.-, 4.2.99.18]
- AU40_12000: 3-methyladenine DNA glycosylase 2 [K01247; EC 3.2.2.21]
- AU40_19920: 3-methyladenine DNA glycosylase [K01246; EC 3.2.2.20]
- AU40_17520: mismatch-specific DNA-glycosylase [K03649; EC 3.2.2.28]
- AU40_10070: exonuclease III [K01142; EC 3.1.11.2]
- AU40_12435: endonuclease IV [K01151; EC 3.1.21.2]
- AU40_21875: DNA polymerase I [K02335; EC 2.7.7.7]
- AU40_16505: single-stranded-DNA-specific exonuclease RecJ [K07462; EC 3.1.-.-]
- ligA (AU40_13700): DNA ligase (NAD(+)) LigA [K01972; EC 6.5.1.2]
- ligB (AU40_20475): aromatic ring-opening dioxygenase LigB [K01972; EC 6.5.1.2]
